AGORA2 Bacillus cereus BAG1X1 2: Nitrogen metabolism
Organism: Bacillus cereus BAG1X1 2
6 reactions and 5 genes.

1. carbamate hydro-lyase, EC 4.2.1.104
   Cyanate + H2O => Carbamate  (cytosol)
   Genes: WP_025118105.1 or ICE_RS21480

2. carbamate hydro-lyase, EC 4.2.1.104
   Carbamate + 2 H+ <=> CO2 + Ammonium  (cytosol)
   Genes: WP_025118105.1 or ICE_RS21480

3. Cyanate C-N-lyase
   Cyanate + H+ + Bicarbonate <=> Carbamate + CO2  (cytosol)
   Genes: ICE_RS21480 or WP_025118105.1

4. NADH:hydroxylamine oxidoreductase
   H2O + NAD+ + Ammonium <=> 2 H+ + Hydroxylamine + NADH  (cytosol)
   Genes: ICE_RS13185 or WP_002094103.1

5. nitric oxide dioxygenase, EC 1.14.12.17
   NADH + 2 Nitric oxide + 2 O2 => H+ + NAD+ + 2 Nitrate  (cytosol)
   Genes: 1053171.3.699_87.peg

6. nitric oxide dioxygenase, EC 1.14.12.17
   NADPH + 2 Nitric oxide + 2 O2 => H+ + NADP+ + 2 Nitrate  (cytosol)
   Genes: 1053171.3.699_87.peg